Propanoate metabolism in an organism or community that the file does not name
Subsystem of Arthrobacter_CORRECTED (javiersolerasanchez/TFG_MicrobialCommunity), a genome-scale metabolic model of an organism or community that the file does not name. It holds 10 reactions and 12 genes.
The model file names no subsystems; reactions are grouped by the subsystem or pathway that their identifiers have in BiGG, VMH, KEGG or MetaCyc, so a group may be only a fragment of its pathway.

- NADPH [cytosol_0] + H+ [cytosol_0] + 2-Oxopropanal [cytosol_0] => NADP [cytosol_0] + Acetol [cytosol]. Reaction Added from: gene association: original name:aldose reductase (methylglyoxal) added from:Arthrobacter_aurescens_TC1_SEED_model (EC 1.1.1.-), no gene assigned.
- NADP + CoA + 3-Oxopropanoate <=> NADPH + H+ + Malonyl-CoA in the cytosol_0. Reaction Added from: gene association: original name:3-Oxopropanoate:NADP+ oxidoreductase (decarboxylating, added from:Arthrobacter_aurescens_TC1_SEED_model (EC 1.2.1.-, 1.2.1.18, 1.2.1.75), no gene assigned.
- Methylisocitrate <=> Pyruvate + Succinate in the cytosol_0. (2S,3R)-3-Hydroxybutane-1,2,3-tricarboxylate pyruvate-lyase (EC 4.1.3.30), encoded by kb|g.684.peg.679 or kb|g.684.peg.4770.
- CoA + Propionyladenylate <=> AMP + Propionyl-CoA in the cytosol_0. Propinol adenylate:CoA ligase (AMP-forming) (EC 6.2.1.1, 6.2.1.17), encoded by kb|g.684.peg.403 or kb|g.684.peg.4569 or kb|g.684.peg.2259 or kb|g.684.peg.4017 or kb|g.684.peg.4433.
- ATP + CoA + Propionate <=> ADP + Phosphate + Propionyl-CoA in the cytosol_0. Propanoate:CoA ligase (ADP-forming) (EC 6.2.1.13), encoded by () and (kb|g.684.peg.403 or kb|g.684.peg.4569 or kb|g.684.peg.2259 or kb|g.684.peg.4017 or kb|g.684.peg.4433).
- H2O + Oxaloacetate + Propionyl-CoA <=> CoA + H+ + 2-Methylcitrate in the cytosol_0. 2-Methylcitrate oxaloacetate-lyase (EC 2.3.3.5, 4.1.3.31), encoded by kb|g.684.peg.4633 or kb|g.684.peg.885.
- 2-Methylcitrate => H2O + cis-2-Methylaconitate in the cytosol_0. 2-Hydroxybutane-1,2,3-tricarboxylate hydro-lyase (EC 4.2.1.79), encoded by kb|g.684.peg.530 or kb|g.684.peg.4027.
- Methylisocitrate <=> H2O + cis-2-Methylaconitate in the cytosol_0. (2S,3R)-3-Hydroxybutane-1,2,3-tricarboxylate hydro-lyase (EC 4.2.1.99), encoded by kb|g.684.peg.156.
- PPi + Propionyladenylate <=> ATP + H+ + Propionate in the cytosol_0. Propanoate:CoA ligase (AMP-forming) (EC 6.2.1.1, 6.2.1.17), encoded by kb|g.684.peg.403 or kb|g.684.peg.4569 or kb|g.684.peg.2259 or kb|g.684.peg.4017 or kb|g.684.peg.4433.
- NAD [cytosol_0] + CoA [cytosol_0] + 3-Oxo-2-methylpropanoate [cytosol_0] => NADH [cytosol_0] + H+ [cytosol_0] + L-methylmalonyl-CoA [cytosol]. Reaction Added from: gene association: original name:3-Oxopropanoate:NAD+ oxidoreductase (decarboxylating, added from:Arthrobacter_aurescens_TC1_SEED_model (EC 1.2.1.18), no gene assigned.

Genes: kb|g.684.peg.403, kb|g.684.peg.4569, kb|g.684.peg.2259, kb|g.684.peg.4017, kb|g.684.peg.4433, kb|g.684.peg.679, kb|g.684.peg.4770, kb|g.684.peg.156, kb|g.684.peg.4633, kb|g.684.peg.885, kb|g.684.peg.530, kb|g.684.peg.4027